857099.9 (emmamglass/PATHGENN): Valine, leucine and isoleucine degradation
Organism: Streptococcus mutans OMZ175
17 reactions and 6 genes.
The model file names no subsystems; reactions are grouped by the subsystem or pathway that their identifiers have in BiGG, VMH, KEGG or MetaCyc, so a group may be only a fragment of its pathway.
The model names genes by KEGG entries, such as smu:SMU_1203. These are probably homologs, not this organism's own genes.

- L-Valine + 2-Oxoglutarate ⇌ L-Glutamate + 3-Methyl-2-oxobutanoate in the cytosol. Valine Transaminase (EC 2.6.1.42, 2.6.1.6), encoded by smu:SMU_1203.
- 2-Oxoglutarate + L-Isoleucine ⇌ 3MOP + L-Glutamate in the cytosol. Isoleucine Transaminase (EC 2.6.1.42), encoded by smu:SMU_1203.
- L-Leucine + 2-Oxoglutarate ⇌ 4MOP + L-Glutamate in the cytosol. BRANCHED-CHAINAMINOTRANSFERLEU-RXN (EC 2.6.1.42, 2.6.1.6, 2.6.1.67), encoded by smu:SMU_1203.
- TPP + H+ + 4MOP ⇌ 3-Methyl-1-hydroxybutyl-TPP + CO2 in the cytosol. 3-methyl-2-oxobutanoate dehydrogenase, 4-Methyl-2-oxopentanoate transforming (EC 1.2.4.4), encoded by stq:Spith_2022.
- Lipoamide + 3-Methyl-1-hydroxybutyl-TPP ⇌ S-(3-Methylbutanoyl)-dihydrolipoamide-E + TPP + H+ in the cytosol. rxn07433 (EC 1.2.4.4), encoded by stq:Spith_2022.
- 2-Methyl-1-hydroxybutyl-TPP + Lipoamide ⇌ S-(2-Methylbutanoyl)-dihydrolipoamide-E + TPP + H+ in the cytosol. rxn07435 (EC 1.2.4.4), encoded by stq:Spith_2022.
- TPP + H+ + 3MOP ⇌ CO2 + 2-Methyl-1-hydroxybutyl-TPP in the cytosol. 3-methyl-2-oxobutanoate dehydrogenase, 3-Methyl-2-oxopentanoate transforming (EC 1.2.4.4), encoded by stq:Spith_2022.
- 2-Methyl-1-hydroxypropyl-TPP + Lipoamide ⇌ TPP + S-(2-Methylpropionyl)-dihydrolipoamide in the cytosol. 3-methyl-2-oxobutanoate dehydrogenase, 2-Methyl-1-hydroxypropyl-ThPP transforming (EC 1.2.4.4), encoded by stq:Spith_2022.
- TPP + H+ + 3-Methyl-2-oxobutanoate ⇌ CO2 + 2-Methyl-1-hydroxypropyl-TPP in the cytosol. 3-methyl-2-oxobutanoate dehydrogenase (EC 1.2.4.4), encoded by stq:Spith_2022.
- 2-methyl-3-hydroxy-butyryl-CoA ⇌ Tiglyl-CoA + H2O in the cytosol. Unsaturated Acyl-Coa Hydratase (EC 4.2.1.17), encoded by dex:HWD60_13890.
- 2-Methylbutyryl-CoA + A ⇌ Tiglyl-CoA + AH2 in the cytosol. 2-Methylbutanoyl-Coa:(Acceptor) Oxidoreductase (EC 1.3.8.1, 1.3.99.12, 1.3.99.3), encoded by bmed:GYM46_11365.
- Isobutyryl-CoA + A ⇌ Methacrylyl-CoA + AH2 in the cytosol. 2-methylpropanoyl-CoA:(acceptor) 2,3-oxidoreductase (EC 1.3.8.1, 1.3.99.-, 1.3.99.12), encoded by bmed:GYM46_11365.
- Methacrylyl-CoA + H2O ⇌ (S)-3-Hydroxyisobutyryl-CoA in the cytosol. (S)-3-Hydroxyisobutyryl-CoA hydro-lyase (EC 4.2.1.17), encoded by dex:HWD60_13890.
- L-methylmalonyl-CoA ⇌ D-methylmalonyl-CoA in the cytosol. Methylmalonyl-Coa Epimerase (EC 5.1.99.1), encoded by atm:ANT_02700.
- L-methylmalonyl-CoA ⇌ Succinyl-CoA in the cytosol. (R)-Methylmalonyl-Coa Coa-Carbonylmutase (EC 5.4.99.2), encoded by lis:LIL_20263.
- Isovaleryl-CoA + FAD ⇌ FADH2 + Dimethylacryloyl-CoA in the cytosol. Isovaleryl-Coa Dehydrogenase (EC 1.3.8.4, 1.3.99.10, 1.3.99.3), encoded by bmed:GYM46_11365.
- Dimethylacryloyl-CoA + H2O ⇌ 3-Hydroxyisovaleryl-CoA in the cytosol. Enoyl-Coa Hydratase, 3-Hydroxyisovaleryl-Coa Forming (EC 4.2.1.17), encoded by dex:HWD60_13890.